Cardiolipin Biosynthesis CL(18:4(6Z,9Z,12Z,15Z)/18:0/18:0/22:5(4Z,7Z,10Z,13Z,16Z)) (SMP0219488)

Organism: Homo sapiens
Category: Metabolite Pathway / Metabolic

Summary:
Cardiolipin (CL) is an important component of the inner mitochondrial membrane where it constitutes about 20% of the total lipid composition. It is essential for the optimal function of numerous enzymes that are involved in mitochondrial energy metabolism (Wikipedia). Cardiolipin biosynthesis occurs mainly in the mitochondria, but there also exists an alternative synthesis route for CDP-diacylglycerol that takes place in the endoplasmic reticulum. This second route may supplement this pathway. All membrane-localized enzymes are coloured dark green in the image. First, dihydroxyacetone phosphate (or glycerone phosphate) from glycolysis is used by the cytosolic enzyme glycerol-3-phosphate dehydrogenase [NAD(+)] to synthesize sn-glycerol 3-phosphate. Second, the mitochondrial outer membrane enzyme glycerol-3-phosphate acyltransferase esterifies an acyl-group to the sn-1 position of sn-glycerol 3-phosphate to form 1-acyl-sn-glycerol 3-phosphate (lysophosphatidic acid or LPA). Third, the enzyme 1-acyl-sn-glycerol-3-phosphate acyltransferase converts LPA into phosphatidic acid (PA or 1,2-diacyl-sn-glycerol 3-phosphate) by esterifying an acyl-group to the sn-2 position of the glycerol backbone. PA is then transferred to the inner mitochondrial membrane to continue cardiolipin synthesis. Fourth, magnesium-dependent phosphatidate cytidylyltransferase catalyzes the conversion of PA into CDP-diacylglycerol. Fifth, CDP-diacylglycerol--glycerol-3-phosphate 3-phosphatidyltransferase synthesizes phosphatidylglycerophosphate (PGP). Sixth, phosphatidylglycerophosphatase and protein-tyrosine phosphatase dephosphorylates PGP to form phosphatidylglycerol (PG). Last, cardiolipin synthase catalyzes the synthesis of cardiolipin by transferring a phosphatidyl group from a second CDP-diacylglycerol to PG. It requires a divalent metal cation cofactor.

Reactions among these elements:
1. Dihydroxyacetone phosphate + NADH => Glycerol 3-phosphate + NAD; enzyme: Glycerol-3-phosphate dehydrogenase [NAD(+)], cytoplasmic (GPD1)
2. Stearidonoyl-CoA + Glycerol 3-phosphate => Coenzyme A + LysoPA(18:4(6Z,9Z,12Z,15Z)/0:0); enzyme: Glycerol-3-phosphate acyltransferase (GPAM)

Proteins:
Glycerol-3-phosphate dehydrogenase [NAD(+)], cytoplasmic (GPD1, P21695); 1-Acyl-sn-glycerol-3-phosphate acyltransferase epsilon (AGPAT5, Q9NUQ2); Phosphatidate cytidylyltransferase 2 (CDS2, O95674); CDP-diacylglycerol--glycerol-3-phosphate 3-phosphatidyltransferase, mitochondrial (PGS1, Q32NB8); Phosphatidylglycerophosphatase and protein-tyrosine phosphatase 1 (PTPMT1, Q8WUK0); Cardiolipin synthase (CRLS1, Q9UJA2); Glycerol-3-phosphate acyltransferase

Genes in the diagram:
GPAM

Metabolites:
CDP-DG(18:0/22:5(4Z,7Z,10Z,13Z,16Z)); Coenzyme A; Cytidine monophosphate; Cytidine triphosphate; Dihydroxyacetone phosphate; Glycerol 3-phosphate; Hydrogen Ion; LysoPA(18:4(6Z,9Z,12Z,15Z)/0:0); NAD; NADH; PA(18:4(6Z,9Z,12Z,15Z)/18:0); PG(16:0/16:0); Phosphate; Pyrophosphate; Stearidonoyl-CoA; Stearoyl-CoA; Water

References:
PMID 16678169, PMID 21173190, PMID 22409430, PMID 18238778, PMID 24549054, PMID 7772607, PMID 14702039, PMID 17974005